One subsystem of Path2Models BMID000000140439, a genome-scale metabolic model of Weeksella virosa (strain ATCC 43766 / DSM 16922 / JCM 21250 / NBRC 16016 / NCTC 11634 / CL345/78): 11 reactions and 12 genes.
The model assigns no subsystems; reactions are grouped by the KEGG pathway of their KEGG reaction, so a group may be only a fragment of its pathway. Arrows are two-way because the pipeline did not curate directions.

- 2 H(+) + NADH(2-) + succinate(2-) ⇌ 4-oxobutanoate + H2O + NAD(+) in the intracellular. Succinate-semialdehyde:NAD+ oxidoreductase (EC 1.2.1.16, 1.2.1.24), encoded by Weevi_0451.
- H(+) + H(+) + NADH(2-) + 3,4-dihydroxymandelate ⇌ 3,4-dihydroxymandelaldehyde + H2O + NAD(+) in the intracellular. 3,4-Dihydroxymandelaldehyde:NAD+ oxidoreductase (EC 1.2.1.3, 1.2.1.5), encoded by MetaCyc_GHXX_889_MONOMER.
- 2 H(+) + NADH(2-) + (3,4-dihydroxyphenyl)acetate ⇌ 3,4-dihydroxyphenylacetaldehyde + H2O + NAD(+) in the intracellular. 3,4-Dihydroxyphenylacetaldehyde:NAD+ oxidoreductase (EC 1.2.1.29, 1.2.1.3, 1.2.1.5), encoded by MetaCyc_GHXX_889_MONOMER.
- 2 H(+) + NADH(2-) + vanillylmandelate ⇌ 3-methoxy-4-hydroxyphenylglycolaldehyde + H2O + NAD(+) in the intracellular. 3-Methoxy-4-hydroxyphenylglycolaldehyde:NAD+ oxidoreductase (EC 1.2.1.3, 1.2.1.5), encoded by MetaCyc_GHXX_889_MONOMER.
- 2 H(+) + succinate(2-) + NADPH ⇌ 4-oxobutanoate + H2O + NADP(+) in the intracellular. Succinate-semialdehyde:NADP+ oxidoreductase (EC 1.2.1.16, 1.2.1.79), encoded by Weevi_0451 or MetaCyc_GHXX_463_MONOMER.
- H(+) + 4-maleylacetoacetate ⇌ homogentisate + dioxygen in the intracellular. Homogentisate:oxygen 1,2-oxidoreductase (decyclizing) (EC 1.13.11.5), encoded by Weevi_0210 or MetaCyc_GHXX_211_MONOMER.
- CO(2) + homogentisate ⇌ 3-(4-hydroxyphenyl)pyruvate + dioxygen in the intracellular. 4-Hydroxyphenylpyruvate:oxygen oxidoreductase (hydroxylating,decarboxylating) (EC 1.13.11.27), encoded by Weevi_0209 or MetaCyc_GHXX_210_MONOMER.
- 2-oxoglutarate + L-tyrosine zwitterion ⇌ 3-(4-hydroxyphenyl)pyruvate + L-glutamate in the intracellular. L-tyrosine:2-oxoglutarate aminotransferase (EC 2.6.1.1, 2.6.1.5, 2.6.1.57, 2.6.1.9), encoded by Weevi_1216 or Weevi_1692.
- H(+) + H2O + dioxygen + L-tyrosine zwitterion ⇌ H(+) + NH4(+) + 3-(4-hydroxyphenyl)pyruvate + hydrogen peroxide in the intracellular. L-Tyrosine:oxygen oxidoreductase (deaminating) (EC 1.4.3.2), encoded by Weevi_1216 or Weevi_1692.
- pyruvate + L-tyrosine zwitterion ⇌ 3-(4-hydroxyphenyl)pyruvate + L-alanine zwitterion in the intracellular. L-tyrosine:pyruvate aminotransferase (EC 2.6.1.58), encoded by Weevi_1216 or Weevi_1692.
- H2O + 4-fumarylacetoacetate(2-) ⇌ H(+) + acetoacetate + fumarate(2-) in the intracellular. 4-fumarylacetoacetate fumarylhydrolase (EC 3.7.1.2), encoded by Weevi_0208 or MetaCyc_GHXX_182_MONOMER or MetaCyc_GHXX_209_MONOMER.

Genes: Weevi_0209, MetaCyc_GHXX_210_MONOMER, Weevi_0451, MetaCyc_GHXX_463_MONOMER, Weevi_0210, MetaCyc_GHXX_211_MONOMER, Weevi_1216, Weevi_1692, Weevi_0208, MetaCyc_GHXX_182_MONOMER, MetaCyc_GHXX_209_MONOMER, MetaCyc_GHXX_889_MONOMER

Subsystem: Tyrosine metabolism